One subsystem of EromaleaeSJ2008 (maureencarey/paradigm), a genome-scale metabolic model of an organism or community that the file does not name: 6 reactions and 5 genes.
The model file names no subsystems; reactions are grouped by the subsystem or pathway that their identifiers have in BiGG, VMH, KEGG or MetaCyc, so a group may be only a fragment of its pathway.

1. Alanyl aminopeptidase (cys-gly), EC 3.4.13.18, 3.4.11.23, 3.4.13.-, 3.4.11.1, 3.4.11.2
   Cys Gly + H2O → L-Cysteine + Glycine  (cytosol)
   Genes: EROM_011300-t26_1-p1 or EROM_101670-t26_1-p1
   Rhea 28785, 28784; KEGG R00899; MetaNetX MNXR95828

2. Cysteine Desulfhydrase, EC 4.4.1.28, 4.4.1.8, 4.4.1.1
   L-Cysteine + H2O → Hydrogen sulfide + Ammonium + Pyruvate  (cytosol)
   Rhea 24932, 24933; KEGG R00782; MetaNetX MNXR96994

3. Sulfate adenyltransferase, EC 2.7.7.4
   ATP + GTP + H2O + Sulfate → Adenosine 5'-phosphosulfate + GDP + Phosphate + Diphosphate  (cytosol)
   Genes: EROM_041080-t26_1-p1 or EROM_090050-t26_1-p1
   MetaNetX MNXR104241

4. Adenylyl-sulfate kinase, EC 2.7.1.25
   Adenosine 5'-phosphosulfate + ATP → ADP + H+ + 3'-Phosphoadenylyl sulfate  (cytosol)
   Genes: EROM_041080-t26_1-p1
   Rhea 24155, 24153; KEGG R00509; MetaNetX MNXR95159

5. Phosphoadenylyl-sulfate reductase (glutaredoxin), EC 1.8.4.8
   Glutaredoxin (reduced) + 3'-Phosphoadenylyl sulfate → Glutaredoxin (oxidized) + 2 H+ + Adenosine 3',5'-bisphosphate + Sulfite  (cytosol)
   Genes: EROM_051450-t26_1-p1
   MetaNetX MNXR102377

6. 3',5'-bisphosphate nucleotidase, EC 3.1.3.7, 3.1.3.97
   H2O + Adenosine 3',5'-bisphosphate → AMP + Phosphate  (cytosol)
   Rhea 10043, 10041; KEGG R00188; MetaNetX MNXR96321

Subsystem: Cysteine Metabolism